A KEGG organism pathway
Organism: Phoenix dactylifera (date palm) (Eukaryotes > Plants > Monocots > Palm family) (part 4 of 14)
Projected from a reference pathway through KEGG orthologs, so not all of it need apply to this organism.

[Reaction sequence 23]
7) 1-Hydroxy-2-methyl-2-butenyl 4-diphosphate <=> Isopentenyl diphosphate. 1-Hydroxy-2-methyl-2-butenyl 4-diphosphate + 2 Reduced ferredoxin + 2 H+ <=> Isopentenyl diphosphate + 2 Oxidized ferredoxin + H2O (R05884, EC 1.17.7.4). Catalysed by 4-hydroxy-3-methylbut-2-en-1-yl diphosphate reductase: 103707496, 103713886.
8) Isopentenyl diphosphate <=> Dimethylallyl diphosphate (R01123, EC 5.3.3.2). Catalysed by isopentenyl-diphosphate Delta-isomerase: 103696624, 103705690.

[Reaction sequence 24]
1) L-Aspartate <=> 4-Phospho-L-aspartate. Reaction R00480 (103696968, 103707814, 103715905), as in step 1 of reaction sequence 22.
2) 4-Phospho-L-aspartate <=> L-Aspartate 4-semialdehyde. Reaction R02291 (103707772, 103723747, 120113233), as in step 2 of reaction sequence 22.
3) L-Aspartate 4-semialdehyde <=> (2S,4S)-4-Hydroxy-2,3,4,5-tetrahydrodipicolinate. L-Aspartate 4-semialdehyde + Pyruvate <=> (2S,4S)-4-Hydroxy-2,3,4,5-tetrahydrodipicolinate + H2O (R10147, EC 4.3.3.7). Catalysed by 4-hydroxy-tetrahydrodipicolinate synthase: 103699765, 103707738, 103716894.
4) (2S,4S)-4-Hydroxy-2,3,4,5-tetrahydrodipicolinate <=> 2,3,4,5-Tetrahydrodipicolinate. 2,3,4,5-Tetrahydrodipicolinate + NAD+ + H2O <=> (2S,4S)-4-Hydroxy-2,3,4,5-tetrahydrodipicolinate + NADH + H+ (R04198, EC 1.17.1.8). Catalysed by 4-hydroxy-tetrahydrodipicolinate reductase: 103720459. Alternatively: 2,3,4,5-Tetrahydrodipicolinate + NADP+ + H2O <=> (2S,4S)-4-Hydroxy-2,3,4,5-tetrahydrodipicolinate + NADPH + H+ (R04199, EC 1.17.1.8). Catalysed by 4-hydroxy-tetrahydrodipicolinate reductase: 103720459.
5) 2,3,4,5-Tetrahydrodipicolinate <=> LL-2,6-Diaminoheptanedioate. LL-2,6-Diaminoheptanedioate + 2-Oxoglutarate <=> 2,3,4,5-Tetrahydrodipicolinate + L-Glutamate + H2O (R07613, EC 2.6.1.83). Catalysed by LL-diaminopimelate aminotransferase: 103713337, 103714929, 103716479.
6) LL-2,6-Diaminoheptanedioate <=> meso-2,6-Diaminoheptanedioate (R02735, EC 5.1.1.7). Catalysed by diaminopimelate epimerase: 103696499, 108510667.
7) meso-2,6-Diaminoheptanedioate <=> L-Lysine. meso-2,6-Diaminoheptanedioate <=> L-Lysine + CO2 (R00451, EC 4.1.1.20). Catalysed by diaminopimelate decarboxylase: 103708575.

[Reaction sequence 25]
1) ADP <=> dADP. dADP + Thioredoxin disulfide + H2O <=> Thioredoxin + ADP (R02017, EC 1.17.4.1). Catalysed by ribonucleoside-diphosphate reductase subunit M1: 103704373, 103723272, 103723590, 120107510; ribonucleoside-diphosphate reductase subunit M2: 103715846, TSO2 (103718323).
2) dADP <=> dATP. ATP + dADP <=> ADP + dATP (R01137, EC 2.7.4.6). Catalysed by nucleoside-diphosphate kinase: 103704602, 103709541, 103712527, 103714193, 103714470.
3) New starting compound: GDP <=> dGDP. dGDP + Thioredoxin disulfide + H2O <=> GDP + Thioredoxin (R02019, EC 1.17.4.1). Catalysed by ribonucleoside-diphosphate reductase subunit M1: 103704373, 103723272, 103723590, 120107510; ribonucleoside-diphosphate reductase subunit M2: 103715846, TSO2.
4) dGDP <=> dGTP. ATP + dGDP <=> ADP + dGTP (R01857, EC 2.7.4.6). Catalysed by nucleoside-diphosphate kinase: 103704602, 103709541, 103712527, 103714193, 103714470.
5) New starting compound: CDP <=> dCDP. dCDP + Thioredoxin disulfide + H2O <=> Thioredoxin + CDP (R02024, EC 1.17.4.1). Catalysed by ribonucleoside-diphosphate reductase subunit M1: 103704373, 103723272, 103723590, 120107510; ribonucleoside-diphosphate reductase subunit M2: 103715846, TSO2.
6) dCDP <=> dCTP. ATP + dCDP <=> ADP + dCTP (R02326, EC 2.7.4.6). Catalysed by nucleoside-diphosphate kinase: 103704602, 103709541, 103712527, 103714193, 103714470.
7) New starting compound: UDP <=> dUDP. dUDP + Thioredoxin disulfide + H2O <=> Thioredoxin + UDP (R02018, EC 1.17.4.1). Catalysed by ribonucleoside-diphosphate reductase subunit M1: 103704373, 103723272, 103723590, 120107510; ribonucleoside-diphosphate reductase subunit M2: 103715846, TSO2.
8) dUDP <=> dUTP. ATP + dUDP <=> ADP + dUTP (R02331, EC 2.7.4.6). Catalysed by nucleoside-diphosphate kinase: 103704602, 103709541, 103712527, 103714193, 103714470.

[Reaction sequence 26]
1) Oxaloacetate + Acetyl-CoA <=> Citrate. Citrate + CoA <=> Acetyl-CoA + H2O + Oxaloacetate (R00351, EC 2.3.3.1). Catalysed by citrate synthase: 103702283, 103710265, 103718421, 103723409.
2) Citrate <=> Isocitrate. Citrate <=> cis-Aconitate + H2O (R01325, EC 4.2.1.3). Catalysed by aconitate hydratase: 103703821, 103714530, 103717623, 120108381. Then: Isocitrate <=> cis-Aconitate + H2O (R01900, EC 4.2.1.3). Catalysed by aconitate hydratase: 103703821, 103714530, 103717623, 120108381. Alternatively: Citrate <=> Isocitrate (R01324, EC 4.2.1.3). Catalysed by aconitate hydratase: 103703821, 103714530, 103717623, 120108381.
3) Isocitrate <=> 2-Oxoglutarate. Isocitrate + NADP+ <=> Oxalosuccinate + NADPH + H+ (R01899, EC 1.1.1.42). Catalysed by isocitrate dehydrogenase: 103702977, 103713328, 103723130. Then: Oxalosuccinate <=> 2-Oxoglutarate + CO2 (R00268, EC 1.1.1.42). Catalysed by isocitrate dehydrogenase: 103702977, 103713328, 103723130. Alternatively: Isocitrate + NADP+ <=> 2-Oxoglutarate + CO2 + NADPH + H+ (R00267, EC 1.1.1.42). Catalysed by isocitrate dehydrogenase: 103702977, 103713328, 103723130. Alternatively: Isocitrate + NAD+ <=> 2-Oxoglutarate + CO2 + NADH + H+ (R00709, EC 1.1.1.41). Catalysed by isocitrate dehydrogenase (NAD+): 103701351, 103712256, 103717557, 103719824, 103719942.

[Reaction sequence 27]
1) D-Fructose 6-phosphate <=> D-Mannose 6-phosphate. D-Mannose 6-phosphate <=> D-Fructose 6-phosphate (R00772, EC 5.3.1.8). Catalysed by mannose-6-phosphate isomerase: 103712885, 103719562.
2) D-Mannose 6-phosphate <=> D-Mannose 1-phosphate (R01818, EC 5.4.2.8). Catalysed by phosphomannomutase: PMM (103719400).
3) D-Mannose 1-phosphate <=> GDP-mannose. GTP + D-Mannose 1-phosphate <=> Diphosphate + GDP-mannose (R00885, EC 2.7.7.13). Catalysed by mannose-1-phosphate guanylyltransferase: CYT1 (103697513), 103704127, 103705255, 103714035, 103715691, 103716763, 103723686, 120112737.
4) GDP-mannose <=> GDP-L-galactose (R00889, EC 5.1.3.18). Catalysed by GDP-D-mannose 3', 5'-epimerase: 103695731, 103716162, 103718012.
5) GDP-L-galactose <=> beta-L-Galactose 1-phosphate. GDP-L-galactose + D-Mannose 1-phosphate <=> beta-L-Galactose 1-phosphate + GDP-mannose (R07678, EC 2.7.7.69). Catalysed by GDP-L-galactose phosphorylase: 103700830, 103710494, 103711043, 103717173, 103717921, 103720528.
6) beta-L-Galactose 1-phosphate <=> L-Galactose. beta-L-Galactose 1-phosphate + H2O <=> L-Galactose + Orthophosphate (R07674, EC 3.1.3.93). Catalysed by inositol-phosphate phosphatase / L-galactose 1-phosphate phosphatase: VTC4 (103697686); inositol-phosphate phosphatase / L-galactose 1-phosphate phosphatase / histidinol-phosphatase: IMPL2.
7) L-Galactose <=> L-Galactono-1,4-lactone. L-Galactose + NAD+ <=> L-Galactono-1,4-lactone + NADH + H+ (R07675, EC 1.1.1.316). Catalysed by L-galactose dehydrogenase: 103707620.
8) L-Galactono-1,4-lactone <=> Ascorbate. L-Galactono-1,4-lactone + 2 Ferricytochrome c <=> Ascorbate + 2 Ferrocytochrome c + 2 H+ (R00640, EC 1.3.2.3). Catalysed by L-galactono-1,4-lactone dehydrogenase: GLDH (103720720).

[Reaction sequence 28]
1) Geranylgeranyl diphosphate <=> ent-Copalyl diphosphate (R02068, EC 5.5.1.13). Catalysed by ent-copalyl diphosphate synthase: 103697749, 103698066, 103698242, 103699834, 103699922, 120105661.
2) ent-Copalyl diphosphate <=> ent-Kaurene. ent-Copalyl diphosphate <=> ent-Kaurene + Diphosphate (R05092, EC 4.2.3.19). Catalysed by ent-kaurene synthase: 103698812, GA2 (103720937), 103722282, 120106536, 120106542, 120108804.
3) ent-Kaurene <=> Kaur-16-en-18-ol. ent-Kaurene + [Reduced NADPH---hemoprotein reductase] + Oxygen <=> Kaur-16-en-18-ol + [Oxidized NADPH---hemoprotein reductase] + H2O (R06291, EC 1.14.14.86). Catalysed by ent-kaurene oxidase: 103702042, 103709580.
4) Kaur-16-en-18-ol <=> Kaur-16-en-18-al. Kaur-16-en-18-ol + [Reduced NADPH---hemoprotein reductase] + Oxygen <=> Kaur-16-en-18-al + [Oxidized NADPH---hemoprotein reductase] + 2 H2O (R06292, EC 1.14.14.86). Catalysed by ent-kaurene oxidase: 103702042, 103709580.
5) Kaur-16-en-18-al <=> Kaur-16-en-18-oic acid. Kaur-16-en-18-al + [Reduced NADPH---hemoprotein reductase] + Oxygen <=> Kaur-16-en-18-oic acid + [Oxidized NADPH---hemoprotein reductase] + H2O (R06293, EC 1.14.14.86). Catalysed by ent-kaurene oxidase: 103702042, 103709580.
6) Kaur-16-en-18-oic acid <=> ent-7alpha-Hydroxykaur-16-en-19-oic acid. Kaur-16-en-18-oic acid + [Reduced NADPH---hemoprotein reductase] + Oxygen <=> ent-7alpha-Hydroxykaur-16-en-19-oic acid + [Oxidized NADPH---hemoprotein reductase] + H2O (R06294, EC 1.14.14.107). Catalysed by ent-kaurenoic acid monooxygenase: 103706434, 103714070.
7) ent-7alpha-Hydroxykaur-16-en-19-oic acid <=> Gibberellin A12 aldehyde. ent-7alpha-Hydroxykaur-16-en-19-oic acid + [Reduced NADPH---hemoprotein reductase] + Oxygen <=> Gibberellin A12 aldehyde + [Oxidized NADPH---hemoprotein reductase] + 2 H2O (R06295, EC 1.14.14.107). Catalysed by ent-kaurenoic acid monooxygenase: 103706434, 103714070.
8) Gibberellin A12 aldehyde <=> Gibberellin A12. Gibberellin A12 aldehyde + [Reduced NADPH---hemoprotein reductase] + Oxygen <=> Gibberellin A12 + [Oxidized NADPH---hemoprotein reductase] + H2O (R06297, EC 1.14.14.107). Catalysed by ent-kaurenoic acid monooxygenase: 103706434, 103714070.

[Reaction sequence 29]
1) Gibberellin A12 <=> Gibberellin A15 open lactone. Gibberellin A12 + 2-Oxoglutarate + Oxygen <=> Gibberellin A15 open lactone + Succinate + CO2 (R06322, EC 1.14.11.12). Catalysed by gibberellin-44 dioxygenase: 103697092, 103700279, 103702619, GA20OX2 (103702904), 103718724.
2) Gibberellin A15 open lactone <=> Gibberellin A24. Gibberellin A15 open lactone + 2-Oxoglutarate + Oxygen <=> Gibberellin A24 + Succinate + CO2 + H2O (R06323, EC 1.14.11.12). Catalysed by gibberellin-44 dioxygenase: 103697092, 103700279, 103702619, GA20OX2, 103718724.
3) Gibberellin A24 <=> Gibberellin A9. Gibberellin A24 <=> Gibberellin A9 + CO2 (R06326, EC 1.14.11.12). Catalysed by gibberellin-44 dioxygenase: 103697092, 103700279, 103702619, GA20OX2, 103718724.
4) Gibberellin A9 <=> Gibberellin A4. Gibberellin A9 + 2-Oxoglutarate + Oxygen <=> Gibberellin A4 + Succinate + CO2 (R06336, EC 1.14.11.15). Catalysed by gibberellin 3beta-dioxygenase: 103704193, GA3OX1 (103717451), 103722719.
5) New starting compound: Gibberellin A53 <=> Gibberellin A44 diacid. Gibberellin A53 + 2-Oxoglutarate + Oxygen <=> Gibberellin A44 diacid + Succinate + CO2 (R05097, EC 1.14.11.12). Catalysed by gibberellin-44 dioxygenase: 103697092, 103700279, 103702619, GA20OX2, 103718724.
6) Gibberellin A44 diacid <=> Gibberellin A19. Gibberellin A44 diacid + 2-Oxoglutarate + Oxygen <=> Gibberellin A19 + Succinate + CO2 + H2O (R03806, EC 1.14.11.12). Catalysed by gibberellin-44 dioxygenase: 103697092, 103700279, 103702619, GA20OX2, 103718724.
7) Gibberellin A19 <=> Gibberellin A20. Gibberellin A19 + 2 2-Oxoglutarate + 2 Oxygen <=> Gibberellin A20 + 3 CO2 + 2 Succinate + H2O (R03807, EC 1.14.11.12). Catalysed by gibberellin-44 dioxygenase: 103697092, 103700279, 103702619, GA20OX2, 103718724.
8) Gibberellin A20 <=> Gibberellin A1. Gibberellin A20 + 2-Oxoglutarate + Oxygen <=> Gibberellin A1 + Succinate + CO2 (R03009, EC 1.14.11.15). Catalysed by gibberellin 3beta-dioxygenase: 103704193, GA3OX1, 103722719.

[Reaction sequence 30]
1) Phosphoenolpyruvate + D-Erythrose 4-phosphate <=> 2-Dehydro-3-deoxy-D-arabino-heptonate 7-phosphate. Phosphoenolpyruvate + D-Erythrose 4-phosphate + H2O <=> 2-Dehydro-3-deoxy-D-arabino-heptonate 7-phosphate + Orthophosphate (R01826, EC 2.5.1.54). Catalysed by 3-deoxy-7-phosphoheptulonate synthase: 103697540, 103701771, 103707951, 103710778, 103717958, 120104018, 120105219.
2) 2-Dehydro-3-deoxy-D-arabino-heptonate 7-phosphate <=> 3-Dehydroquinate. 2-Dehydro-3-deoxy-D-arabino-heptonate 7-phosphate <=> 3-Dehydroquinate + Orthophosphate (R03083, EC 4.2.3.4). Catalysed by 3-dehydroquinate synthase: 103720483, 120104408.
3) 3-Dehydroquinate <=> 3-Dehydroshikimate. 3-Dehydroquinate <=> 3-Dehydroshikimate + H2O (R03084, EC 4.2.1.10). Catalysed by 3-dehydroquinate dehydratase / shikimate dehydrogenase: 103724301, 103724303.
4) 3-Dehydroshikimate <=> Shikimate. Shikimate + NADP+ <=> 3-Dehydroshikimate + NADPH + H+ (R02413, EC 1.1.1.25). Catalysed by 3-dehydroquinate dehydratase / shikimate dehydrogenase: 103724301, 103724303.
5) Shikimate <=> Shikimate 3-phosphate. ATP + Shikimate <=> ADP + Shikimate 3-phosphate (R02412, EC 2.7.1.71). Catalysed by shikimate kinase: 103703479, 103717760, 103721727, 120109568.
6) Shikimate 3-phosphate <=> 5-O-(1-Carboxyvinyl)-3-phosphoshikimate. Phosphoenolpyruvate + Shikimate 3-phosphate <=> Orthophosphate + 5-O-(1-Carboxyvinyl)-3-phosphoshikimate (R03460, EC 2.5.1.19). Catalysed by 3-phosphoshikimate 1-carboxyvinyltransferase: 103717395, 103723775, 120108536.
7) 5-O-(1-Carboxyvinyl)-3-phosphoshikimate <=> Chorismate. 5-O-(1-Carboxyvinyl)-3-phosphoshikimate <=> Chorismate + Orthophosphate (R01714, EC 4.2.3.5). Catalysed by chorismate synthase: 103703974, 103708400.

[Reaction sequence 31 (genes listed for only part of it)]
1) Campesterol <=> 22alpha-Hydroxy-campesterol. Campesterol + Oxygen + [Reduced NADPH---hemoprotein reductase] <=> 22alpha-Hydroxy-campesterol + [Oxidized NADPH---hemoprotein reductase] + H2O (R07445, EC 1.14.14.178). Catalysed by steroid 22S-hydroxylase: DWF4 (103697967), 103704238, 103707598, 103707601, 120113249; steroid 22S-hydroxylase: CYP724A1 (103721661).
2) 22alpha-Hydroxy-campesterol <=> (22S)-22-Hydroxycampest-4-en-3-one. 22alpha-Hydroxy-campesterol + [Reduced NADPH---hemoprotein reductase] + Oxygen <=> (22S)-22-Hydroxycampest-4-en-3-one + [Oxidized NADPH---hemoprotein reductase] + 2 H2O (R07446, EC 1.14.19.79). Catalysed by 3beta,22alpha-dihydroxysteroid 3-dehydrogenase: CPD (103716536).
3) (22S)-22-Hydroxycampest-4-en-3-one <=> 22alpha-Hydroxy-5alpha-campestan-3-one. (22S)-22-Hydroxycampest-4-en-3-one + NADPH + H+ <=> 22alpha-Hydroxy-5alpha-campestan-3-one + NADP+ (R07447, EC 1.3.1.22). Catalysed by steroid 5-alpha-reductase: DET2 (103704073).
4) 22alpha-Hydroxy-5alpha-campestan-3-one <=> 3-Dehydro-6-deoxoteasterone. 22alpha-Hydroxy-5alpha-campestan-3-one + [Reduced NADPH---hemoprotein reductase] + Oxygen <=> 3-Dehydro-6-deoxoteasterone + [Oxidized NADPH---hemoprotein reductase] + H2O (R07791, EC 1.14.14.147). Catalysed by 3-epi-6-deoxocathasterone 23-monooxygenase: ROT3 (103723970); 3-epi-6-deoxocathasterone 23-monooxygenase: 103712873, 103718648.
5) 3-Dehydro-6-deoxoteasterone <=> 6-Deoxotyphasterol. Reaction R07473. No gene is listed for this step.
6) 6-Deoxotyphasterol <=> 6-Deoxocastasterone. 6-Deoxotyphasterol + NADPH + H+ + Oxygen <=> 6-Deoxocastasterone + NADP+ + H2O (R07474, EC 1.14.-.-). Catalysed by typhasterol/6-deoxotyphasterol 2alpha-hydroxylase: 103703407, 103709347, 120112372.
7) 6-Deoxocastasterone <=> 6alpha-Hydroxycastasterone. 6-Deoxocastasterone + Oxygen + [Reduced NADPH---hemoprotein reductase] <=> 6alpha-Hydroxycastasterone + H2O + [Oxidized NADPH---hemoprotein reductase] (R07450, EC 1.14.14.179). Catalysed by brassinosteroid 6-oxygenase: 103696100, 103704209, 103704493, 103722877.
8) 6alpha-Hydroxycastasterone <=> Castasterone. 6alpha-Hydroxycastasterone + Oxygen + [Reduced NADPH---hemoprotein reductase] <=> Castasterone + 2 H2O + [Oxidized NADPH---hemoprotein reductase] (R07451, EC 1.14.14.179). Catalysed by brassinosteroid 6-oxygenase: 103696100, 103704209, 103704493, 103722877.

[Reaction sequence 32]
1) Acetyl-CoA <=> Acetoacetyl-CoA. Reaction R00238 (103701964, 103722484, 103714894, 103717737, 103717936), as in step 28 of reaction sequence 2.
2) Acetoacetyl-CoA + Acetyl-CoA <=> (S)-3-Hydroxy-3-methylglutaryl-CoA. (S)-3-Hydroxy-3-methylglutaryl-CoA + CoA <=> Acetyl-CoA + H2O + Acetoacetyl-CoA (R01978, EC 2.3.3.10). Catalysed by hydroxymethylglutaryl-CoA synthase: 103697677, 103721380.
3) (S)-3-Hydroxy-3-methylglutaryl-CoA <=> (R)-Mevalonate. (R)-Mevalonate + CoA + 2 NADP+ <=> (S)-3-Hydroxy-3-methylglutaryl-CoA + 2 NADPH + 2 H+ (R02082, EC 1.1.1.34). Catalysed by hydroxymethylglutaryl-CoA reductase (NADPH): 103698006, 103702268, 103711741, 103713865.
4) (R)-Mevalonate <=> (R)-5-Phosphomevalonate. ATP + (R)-Mevalonate <=> ADP + (R)-5-Phosphomevalonate (R02245, EC 2.7.1.36). Catalysed by mevalonate kinase: MK (103708015).
5) (R)-5-Phosphomevalonate <=> (R)-5-Diphosphomevalonate. ATP + (R)-5-Phosphomevalonate <=> ADP + (R)-5-Diphosphomevalonate (R03245, EC 2.7.4.2). Catalysed by phosphomevalonate kinase: 103706244.
6) (R)-5-Diphosphomevalonate <=> Isopentenyl diphosphate. ATP + (R)-5-Diphosphomevalonate <=> ADP + Orthophosphate + Isopentenyl diphosphate + CO2 (R01121, EC 4.1.1.33). Catalysed by diphosphomevalonate decarboxylase: 103705932.
7) Isopentenyl diphosphate <=> Dimethylallyl diphosphate. Reaction R01123 (103696624, 103705690), as in step 8 of reaction sequence 23.

[Reaction sequence 33]
1) Chorismate <=> Anthranilate. Chorismate + Ammonia <=> Anthranilate + Pyruvate + H2O (R00985, EC 4.1.3.27). Catalysed by anthranilate synthase component I: 103699711; anthranilate synthase component II: 103711108, 103713292. Alternatively: Chorismate + L-Glutamine <=> Anthranilate + Pyruvate + L-Glutamate (R00986, EC 4.1.3.27). Catalysed by anthranilate synthase component I: 103699711; anthranilate synthase component II: 103711108, 103713292.
2) Anthranilate <=> N-(5-Phospho-D-ribosyl)anthranilate. N-(5-Phospho-D-ribosyl)anthranilate + Diphosphate <=> Anthranilate + 5-Phospho-alpha-D-ribose 1-diphosphate (R01073, EC 2.4.2.18). Catalysed by anthranilate phosphoribosyltransferase: 103723128, 103724180, 120107239.
3) N-(5-Phospho-D-ribosyl)anthranilate <=> 1-(2-Carboxyphenylamino)-1-deoxy-D-ribulose 5-phosphate (R03509, EC 5.3.1.24). Catalysed by phosphoribosylanthranilate isomerase: 103709028.
4) 1-(2-Carboxyphenylamino)-1-deoxy-D-ribulose 5-phosphate <=> Indoleglycerol phosphate. 1-(2-Carboxyphenylamino)-1-deoxy-D-ribulose 5-phosphate <=> Indoleglycerol phosphate + CO2 + H2O (R03508, EC 4.1.1.48). Catalysed by indole-3-glycerol phosphate synthase: 103720693, 103722473, 120103822, 120110813.
5) Indoleglycerol phosphate <=> L-Tryptophan. L-Serine + Indoleglycerol phosphate <=> L-Tryptophan + D-Glyceraldehyde 3-phosphate + H2O (R02722, EC 4.2.1.20). Catalysed by tryptophan synthase alpha chain: 103698877, 103699111, 103704590, 103706010, 113461676; tryptophan synthase beta chain: 103703474, 103723106; tryptophan synthase beta chain: TSBTYPE2 (103712731), 120109432.

[Reaction sequence 34]
1) L-Glutamate <=> N-Acetyl-L-glutamate. Acetyl-CoA + L-Glutamate <=> CoA + N-Acetyl-L-glutamate (R00259, EC 2.3.1.1). Catalysed by glutamate N-acetyltransferase / amino-acid N-acetyltransferase: 103720013; amino-acid N-acetyltransferase: 103704078, 103711322, 120107258.
2) N-Acetyl-L-glutamate <=> N-Acetyl-L-glutamate 5-phosphate. ATP + N-Acetyl-L-glutamate <=> ADP + N-Acetyl-L-glutamate 5-phosphate (R02649, EC 2.7.2.8). Catalysed by acetylglutamate kinase: 103703976, 103708398.
3) N-Acetyl-L-glutamate 5-phosphate <=> N-Acetyl-L-glutamate 5-semialdehyde. N-Acetyl-L-glutamate 5-semialdehyde + Orthophosphate + NADP+ <=> N-Acetyl-L-glutamate 5-phosphate + NADPH + H+ (R03443, EC 1.2.1.38). Catalysed by N-acetyl-gamma-glutamyl-phosphate reductase: 103709234.
4) N-Acetyl-L-glutamate 5-semialdehyde <=> N-Acetylornithine. N-Acetylornithine + 2-Oxoglutarate <=> N-Acetyl-L-glutamate 5-semialdehyde + L-Glutamate (R02283, EC 2.6.1.11). Catalysed by acetylornithine aminotransferase: WIN1 (103706700).
5) N-Acetylornithine <=> L-Ornithine. N-Acetylornithine + H2O <=> Acetate + L-Ornithine (R00669, EC 3.5.1.14, 3.5.1.16). Catalysed by acetylornithine deacetylase: 103704689; aminoacylase: 103697173, AQI (103705188), 120105761. Alternatively: N-Acetylornithine + L-Glutamate <=> L-Ornithine + N-Acetyl-L-glutamate (R02282, EC 2.3.1.35). Catalysed by glutamate N-acetyltransferase / amino-acid N-acetyltransferase: 103720013.

[Reaction sequence 35]
1) Uracil <=> 5,6-Dihydrouracil. 5,6-Dihydrouracil + NADP+ <=> Uracil + NADPH + H+ (R00978, EC 1.3.1.2). Catalysed by dihydropyrimidine dehydrogenase (NADP+): 103706801, 103723740, 120106106.
2) 5,6-Dihydrouracil <=> 3-Ureidopropionate. 5,6-Dihydrouracil + H2O <=> 3-Ureidopropionate (R02269, EC 3.5.2.2). Catalysed by dihydropyrimidinase: 103705028, 103706222.
3) 3-Ureidopropionate <=> beta-Alanine. 3-Ureidopropionate + H2O <=> beta-Alanine + CO2 + Ammonia (R00905, EC 3.5.1.6). Catalysed by beta-ureidopropionase: BETA-UP (103712168).
4) New starting compound: Thymine <=> (R)-5,6-Dihydrothymine. (R)-5,6-Dihydrothymine + NADP+ <=> Thymine + NADPH + H+ (R01415, EC 1.3.1.2). Catalysed by dihydropyrimidine dehydrogenase (NADP+): 103706801, 103723740, 120106106.
5) (R)-5,6-Dihydrothymine <=> (R)-3-Ureidoisobutyrate. (R)-5,6-Dihydrothymine + H2O <=> (R)-3-Ureidoisobutyrate (R03055, EC 3.5.2.2). Catalysed by dihydropyrimidinase: 103705028, 103706222.
6) (R)-3-Ureidoisobutyrate <=> (R)-3-Amino-2-methylpropanoate. (R)-3-Ureidoisobutyrate + H2O <=> (R)-3-Amino-2-methylpropanoate + CO2 + Ammonia (R04666, EC 3.5.1.6). Catalysed by beta-ureidopropionase: BETA-UP.

[Reaction sequence 36]
1) Acetyl-CoA + Oxaloacetate <=> Citrate. Reaction R00351 (103702283, 103710265, 103718421, 103723409), as in step 1 of reaction sequence 26.
2) Citrate <=> cis-Aconitate. Reaction R01325 (103703821, 103714530, 103717623, 120108381), as in step 2 of reaction sequence 26.
3) cis-Aconitate <=> Isocitrate. Reaction R01900 (103703821, 103714530, 103717623, 120108381), as in step 2 of reaction sequence 26.
4) Isocitrate <=> Glyoxylate. Isocitrate <=> Succinate + Glyoxylate (R00479, EC 4.1.3.1). Catalysed by isocitrate/methylisocitrate lyase: ICL (103716821).
5) Acetyl-CoA + Glyoxylate <=> (S)-Malate. (S)-Malate + CoA <=> Acetyl-CoA + H2O + Glyoxylate (R00472, EC 2.3.3.9). Catalysed by malate synthase: MLS (103715867).
6) (S)-Malate <=> Oxaloacetate. (S)-Malate + NAD+ <=> Oxaloacetate + NADH + H+ (R00342, EC 1.1.1.37). Catalysed by malate dehydrogenase: 103708443, 103718268; malate dehydrogenase: 103698943, 103703073, 103705350, 103705712, 103716396, 103718721, 103718807.

[Reaction sequence 37]
1) Phosphoenolpyruvate <=> Oxaloacetate. Orthophosphate + Oxaloacetate <=> H2O + Phosphoenolpyruvate + CO2 (R00345, EC 4.1.1.31). Catalysed by phosphoenolpyruvate carboxylase: 103701209, PPC4 (103705833), 103709462, 103724317.
2) Oxaloacetate <=> L-Aspartate. L-Aspartate + 2-Oxoglutarate <=> Oxaloacetate + L-Glutamate (R00355, EC 2.6.1.1). Catalysed by aspartate aminotransferase, chloroplastic: 103703655, 103703656; aspartate aminotransferase, cytoplasmic: 103706860; aspartate aminotransferase, mitochondrial: ASP1 (103707010).
3) L-Aspartate <=> Oxaloacetate. Reaction R00355 (103703655, 103703656, 103706860, ASP1), as in step 2 of reaction sequence 37.
4) Oxaloacetate <=> (S)-Malate. Reaction R00342 (103708443, 103718268, 103698943, 103703073, 103705350, 103705712, 103716396, 103718721, 103718807), as in step 6 of reaction sequence 36.
5) (S)-Malate <=> Pyruvate. (S)-Malate + NAD+ <=> Pyruvate + CO2 + NADH + H+ (R00214, EC 1.1.1.39). Catalysed by malate dehydrogenase (decarboxylating): NAD-ME1 (103704635), NAD-ME2 (103712115).
6) Pyruvate <=> L-Alanine. L-Alanine + 2-Oxoglutarate <=> Pyruvate + L-Glutamate (R00258, EC 2.6.1.2). Catalysed by alanine transaminase: 103702613, 103712579, 103714861; glutamate--glyoxylate aminotransferase: 103707141, 103717660.
7) L-Alanine <=> Pyruvate. Reaction R00258 (103702613, 103712579, 103714861, 103707141, 103717660), as in step 6 of reaction sequence 37.
8) Pyruvate <=> Phosphoenolpyruvate. ATP + Pyruvate + Orthophosphate <=> AMP + Phosphoenolpyruvate + Diphosphate (R00206, EC 2.7.9.1). Catalysed by pyruvate, orthophosphate dikinase: 103710936, 103710937.

[Reaction sequence 38]
1) UDP <=> dUDP. Reaction R02018 (103704373, 103723272, 103723590, 120107510, 103715846, TSO2), as in step 7 of reaction sequence 25.
2) dUDP <=> dUTP. Reaction R02331 (103704602, 103709541, 103712527, 103714193, 103714470), as in step 8 of reaction sequence 25.
3) dUTP <=> dUMP. dUTP + H2O <=> dUMP + Diphosphate (R02100, EC 3.6.1.23). Catalysed by dUTP diphosphatase: 103702703, 103702704.
4) dUMP <=> dTMP. dUMP + 5,10-Methylenetetrahydrofolate <=> Dihydrofolate + dTMP (R02101, EC 2.1.1.45). Catalysed by dihydrofolate reductase / thymidylate synthase: 103701887, 103704597, 120103784, 120111890.
5) dTMP <=> dTDP. ATP + dTMP <=> ADP + dTDP (R02094, EC 2.7.4.9). Catalysed by dTMP kinase: ZEU1 (103713387).
6) dTDP <=> dTTP. ATP + dTDP <=> ADP + dTTP (R02093, EC 2.7.4.6). Catalysed by nucleoside-diphosphate kinase: 103704602, 103709541, 103712527, 103714193, 103714470.

[Reaction sequence 39]
1) IMP <=> Xanthosine 5'-phosphate. IMP + NAD+ + H2O <=> Xanthosine 5'-phosphate + NADH + H+ (R01130, EC 1.1.1.205). Catalysed by IMP dehydrogenase: 103711771.
2) Xanthosine 5'-phosphate <=> GMP. ATP + Xanthosine 5'-phosphate + Ammonia <=> AMP + Diphosphate + GMP (R01230, EC 6.3.5.2). Catalysed by GMP synthase (glutamine-hydrolysing): 103698548, 103705543. Alternatively: ATP + Xanthosine 5'-phosphate + L-Glutamine + H2O <=> AMP + Diphosphate + GMP + L-Glutamate (R01231, EC 6.3.5.2). Catalysed by GMP synthase (glutamine-hydrolysing): 103698548, 103705543.
3) GMP <=> GDP. ATP + GMP <=> ADP + GDP (R00332, EC 2.7.4.8). Catalysed by guanylate kinase: 103704567, 103707848, 103713860, 103722260, 120103998, 120109067.
4) GDP <=> GTP. ATP + GDP <=> ADP + GTP (R00330, EC 2.7.4.6). Catalysed by nucleoside-diphosphate kinase: 103704602, 103709541, 103712527, 103714193, 103714470.

[Reaction sequence 40]
1) UMP <=> UDP. ATP + UMP <=> ADP + UDP (R00158, EC 2.7.4.14, 2.7.4.22). Catalysed by uridylate kinase: 103703154; UMP-CMP kinase: 103703537, 103704920, 103706395, 103714025.
2) UDP <=> UTP. ATP + UDP <=> ADP + UTP (R00156, EC 2.7.4.6). Catalysed by nucleoside-diphosphate kinase: 103704602, 103709541, 103712527, 103714193, 103714470.
3) UTP <=> CTP. ATP + UTP + Ammonia <=> ADP + Orthophosphate + CTP (R00571, EC 6.3.4.2). Catalysed by CTP synthase: 103702984, 103704995, 103708317, 103712634, 103713326, 120103741, 120112743. Alternatively: ATP + UTP + L-Glutamine + H2O <=> ADP + Orthophosphate + CTP + L-Glutamate (R00573, EC 6.3.4.2). Catalysed by CTP synthase: 103702984, 103704995, 103708317, 103712634, 103713326, 120103741, 120112743.
4) CTP <=> CDP. ATP + CDP <=> ADP + CTP (R00570, EC 2.7.4.6). Catalysed by nucleoside-diphosphate kinase: 103704602, 103709541, 103712527, 103714193, 103714470.

[Reaction sequence 41]
1) L-Phenylalanine <=> trans-Cinnamate. Reaction R00697 (103703950, 103708643, 103708669, 103718264), as in step 1 of reaction sequence 7.
2) trans-Cinnamate <=> 4-Coumarate. Reaction R02253 (103702142, 103702256, 103706246, 103708914, 103713131, 103722165, 120110174), as in step 2 of reaction sequence 7.
3) 4-Coumarate <=> p-Coumaroyl-CoA. Reaction R01616 (103701563, 103705686, 103707092, 103708041, 103717120, 103718393, 103719869, 103720770, ACOS5), as in step 4 of reaction sequence 7.
4) p-Coumaroyl-CoA <=> Naringenin chalcone. p-Coumaroyl-CoA + 3 Malonyl-CoA <=> Naringenin chalcone + 4 CoA + 3 CO2 (R01613, EC 2.3.1.74). Catalysed by chalcone synthase: 103698502, 103700702, 103712379, 103720326, 103720740, 103720741, 103723569, 120105391, 120111374, 120111375, 120111376, 120111590, 120111592, 120111595, 120111596.
5) Naringenin chalcone <=> Naringenin. Naringenin <=> Naringenin chalcone (R02446, EC 5.5.1.6). Catalysed by chalcone isomerase: TT5 (103696411), 103708901, 103721160, 108511484.

[Reaction sequence 42]
1) L-Tyrosine <=> 3-(4-Hydroxyphenyl)pyruvate. L-Tyrosine + 2-Oxoglutarate <=> 3-(4-Hydroxyphenyl)pyruvate + L-Glutamate (R00734, EC 2.6.1.1, 2.6.1.5, 2.6.1.9). Catalysed by aspartate aminotransferase, chloroplastic: 103703655, 103703656; tyrosine aminotransferase: 103698735, 103702474, 103719690; histidinol-phosphate aminotransferase: 103705847; aspartate aminotransferase, cytoplasmic: 103706860; aspartate aminotransferase, mitochondrial: ASP1; bifunctional aspartate aminotransferase and glutamate/aspartate-prephenate aminotransferase: 103702661, 103721058, 120112852.

This pathway is Metabolic pathways - Phoenix dactylifera (date palm).
KEGG pathway pda01100
